One subsystem of genericHuman (SysBioChalmers/LiverCellMetabolismSimulation), a genome-scale metabolic model of Homo sapiens: 19 reactions and 30 genes.

- ATP + selenate -> adenylylselenate + PPi in the cytosol. HMR_7128 (EC 2.7.7.4), encoded by PAPSS1 or PAPSS2.
- adenylylselenate + ATP -> 3-phosphoadenylylselenate + ADP in the cytosol. HMR_7129 (EC 2.7.1.25), encoded by PAPSS1 or PAPSS2.
- 3-phosphoadenylylselenate + NADPH -> H+ + NADP+ + PAP + selenite in the cytosol. HMR_7130, no gene assigned.
- 5 H+ + 3 NADPH + selenite <-> 3 H2O + 3 NADP+ + selenide in the cytosol. HMR_7131 (EC 1.8.1.9), encoded by TXNRD2 or TXNRD3 or TXNRD1.
- ATP + H2O + selenide -> AMP + Pi + selenophosphate in the cytosol. HMR_7132 (EC 2.7.9.3), encoded by SEPHS1 or SEPHS2.
- alanine + pyridoxal-phosphate + selenide <-> pyridoxine-phosphate + selenocysteine in the cytosol. HMR_7133 (EC 4.4.1.16), encoded by SCLY.
- H2O + selenocystathionine <-> 2-oxobutyrate + NH3 + selenocysteine in the cytosol. HMR_7134 (EC 4.4.1.1), encoded by CTH.
- H2O + selenomethionine <-> 2-oxobutyrate + methaneselenol + NH3 in the cytosol. HMR_7137 (EC 4.4.1.1), encoded by CTH.
- SAH + se-methyl-L-selenocysteine <-> SAM + selenocysteine in the cytosol. HMR_7140 (EC 2.1.1.9), no gene assigned.
- H2O + selenocystathionine -> selenohomocysteine + serine in the cytosol. HMR_7135 (EC 4.2.1.22), encoded by CBS.
- H2O + se-adenosyl-L-selenohomocysteine <-> adenosine + selenohomocysteine in the cytosol. HMR_7136 (EC 3.3.1.1), encoded by AHCY or AHCYL2 or AHCYL1.
- H+ + NADPH + O2 + selenomethionine -> H2O + NADP+ + selenomethionine-se-oxide in the cytosol. HMR_7138 (EC 1.14.13.8), encoded by FMO3 or FMO1 or FMO4 or FMO2 or ENSG00000117507 or FMO5.
- ATP + H+ + H2O + selenomethionine <-> Pi + PPi + se-adenosylselenomethionine in the cytosol. HMR_7139 (EC 2.5.1.6), encoded by MAT2B or MAT1A or MAT2A.
- H2O + se-methyl-L-selenocysteine -> methaneselenol + NH3 + pyruvate in the cytosol. HMR_7141 (EC 4.4.1.16), encoded by SCLY.
- ATP + selenomethionine + tRNA(met) -> AMP + PPi + selenomethionyl-tRNA(met) in the cytosol. HMR_7620 (EC 6.1.1.10), encoded by MARS1 or MARS2.
- D-alanine + H2O + O2 -> H2O2 + NH3 + pyruvate in the compartment p. HMR_7647 (EC 1.4.3.3), encoded by DAO.
- DNA + se-adenosylselenomethionine -> DNA-5-methylcytosine + H+ + se-adenosyl-L-selenohomocysteine in the nucleus. HMR_8640 (EC 2.1.1.37), encoded by DNMT3B or TRDMT1 or DNMT3A or DNMT1 or DNMT3L.
- D-arginine + H2O + O2 -> 5-guanidino-2-oxopentanoate + H2O2 + NH3 in the compartment p. HMR_8689 (EC 1.4.3.3), encoded by DAO.
- D-ornithine + H2O + O2 -> 5-amino-2-oxopentanoic acid + H2O2 + NH3 in the compartment p. HMR_8690 (EC 1.4.3.3), encoded by DAO.

Subsystem: Other amino acid